Automatically generated model for Zebrafish-Muscle-wt - Zebrafish-Muscle-wt (SimonLammmm/ad-pd-retinoid): Sphingolipid metabolism
Organism: an organism or community that the file does not name
26 reactions.
The model file names no subsystems; reactions are grouped by the subsystem or pathway that their identifiers have in BiGG, VMH, KEGG or MetaCyc, so a group may be only a fragment of its pathway.

- L-Serine [cytoplasm] + Palmitoyl-CoA (n-C16:0CoA) [membrane] → CoA [cytoplasm] + CO2 [cytoplasm] + 3-Dehydrosphinganine C18H38NO2 [cytoplasm]. Palmitoyl-CoA:L-serine C-palmitoyltransferase (decarboxylating) [endoplasmic reticulum membrane] (EC 2.3.1.50), no gene assigned.
- NADPH [cytoplasm] + H+ [cytoplasm] + 3-Dehydrosphinganine C18H38NO2 [cytoplasm] → NADP+ [cytoplasm] + Sphinganine C18H40NO2 [membrane]. Sphinganine:NADP+ 3-oxidoreductase [endoplasmic reticulum membrane] (EC 1.1.1.102), no gene assigned.
- ATP [cytoplasm] + Sphinganine C18H40NO2 [membrane] → ADP [cytoplasm] + Sphinganine 1 phosphate C18H39NO5P [membrane]. ATP:sphinganine 1-phosphotransferase [plasma membrane] (EC 2.7.1.91), no gene assigned.
- H2O [cytoplasm] + Sphinganine 1 phosphate C18H39NO5P [membrane] → Phosphate [cytoplasm] + Sphinganine C18H40NO2 [membrane]. 3-sn-phosphatidate phosphohydrolase [endoplasmic reticulum membrane] (EC 3.1.3.4), no gene assigned.
- Acyl-CoA [cytoplasm] + Sphinganine C18H40NO2 [membrane] → CoA [cytoplasm] + H+ [cytoplasm] + Dihydroceramide [membrane]. dihydrosphingosine N-acyltransferase [plasma membrane], no gene assigned.
- NADPH [cytoplasm] + O2 [cytoplasm] + Dihydroceramide [membrane] → 2 H2O [cytoplasm] + NADP+ [cytoplasm] + Ceramide [membrane]. fatty acid desaturase family protein [endoplasmic reticulum membrane], no gene assigned.
- ATP [cytoplasm] + Ceramide [membrane] → ADP [cytoplasm] + Crmp hs c [membrane]. ATP:ceramide 1-phosphotransferase [plasma membrane] (EC 2.7.1.138), no gene assigned.
- H2O [cytoplasm] + Crmp hs c [membrane] → Phosphate [cytoplasm] + Ceramide [membrane]. 1-Alkyl-2-acyl-sn-glycero-3-phosphate phosphohydrolase [plasma membrane] (EC 3.1.3.4), no gene assigned.
- UDPgalactose [cytoplasm] + Ceramide [membrane] → UDP [cytoplasm] + Galactocerebroside [membrane]. UDP-galactose:N-acylsphingosine D-galactosyltransferase [nuclear membrane], no gene assigned.
- H2O [extracellular space] + Galactocerebroside [membrane] → D-Galactose [extracellular space] + Ceramide [membrane]. D-galactosyl-N-acylsphingosine galactohydrolase [plasma membrane] (EC 3.2.1.62), no gene assigned.
- H2O [lysosomal lumen] + Galactocerebroside [membrane] ⇌ D-Galactose [lysosomal lumen] + Ceramide [membrane]. D-galactosyl-N-acylsphingosine galactohydrolase [lysosome] (EC 3.2.1.46), no gene assigned.
- Phosphatidylcholine [cytoplasm] + Ceramide [membrane] ⇌ Diacylglycerol [cytoplasm] + Sphingomyelin [membrane]. ceramide:phosphatidylcholine cholinephosphotransferase [plasma membrane] (EC 2.7.8.27), no gene assigned.
- H2O [Golgi apparatus lumen] + Sphingomyelin [membrane] → Ceramide [membrane] + Choline phosphate C5H13NO4P [Golgi apparatus lumen]. Sphingomyelin cholinephosphohydrolase [Golgi membrane] (EC 3.1.4.12), no gene assigned.
- H2O [cytoplasm] + Sphingomyelin [membrane] → Ceramide [membrane] + Choline phosphate C5H13NO4P [cytoplasm]. Sphingomyelin cholinephosphohydrolase [plasma membrane] (EC 3.1.4.12), no gene assigned.
- H2O [extracellular space] + Sphingomyelin [membrane] → Ceramide [membrane] + Choline phosphate C5H13NO4P [extracellular space]. Sphingomyelin cholinephosphohydrolase [plasma membrane] (EC 3.1.4.12), no gene assigned.
- H2O [lysosomal lumen] + Sphingomyelin [membrane] → Ceramide [membrane] + Choline phosphate C5H13NO4P [lysosomal lumen]. Sphingomyelin cholinephosphohydrolase [lysosomal membrane] (EC 3.1.4.12), no gene assigned.
- H2O [mitochondrial matrix] + Sphingomyelin [membrane] → Ceramide [membrane] + Choline phosphate C5H13NO4P [mitochondrial matrix]. Sphingomyelin cholinephosphohydrolase [mitochondrial inner membrane] (EC 3.1.4.12), no gene assigned.
- N-Acetylneuraminate [cytoplasm] + Galactocerebroside [membrane] ⇌ H2O [cytoplasm] + GM4 [membrane]. Acylneuraminyl hydrolase [endoplasmic reticulum membrane] (EC 3.2.1.18), no gene assigned.
- N-Acetylneuraminate [cytoplasm] + Galactocerebroside [membrane] ⇌ H2O [cytoplasm] + GM4 [membrane]. Acylneuraminyl hydrolase [mitochondrial outer membrane] (EC 3.2.1.18), no gene assigned.
- N-Acetylneuraminate [lysosomal lumen] + Galactocerebroside [membrane] ⇌ H2O [lysosomal lumen] + GM4 [membrane]. Acylneuraminyl hydrolase [lysosome] (EC 3.2.1.18), no gene assigned.
- H2O [extracellular space] + Crmp hs c [membrane] → Phosphate [extracellular space] + Ceramide [membrane]. 1-Alkyl-2-acyl-sn-glycero-3-phosphate phosphohydrolase [plasma membrane] (EC 3.1.3.4), no gene assigned.
- H2O [cytoplasm] + Sphinganine 1 phosphate C18H39NO5P [membrane] → Phosphate [cytoplasm] + Sphinganine C18H40NO2 [membrane]. 3-sn-phosphatidate phosphohydrolase [plasma membrane] (EC 3.1.3.4), no gene assigned.
- H2O [extracellular space] + Sphinganine 1 phosphate C18H39NO5P [membrane] → Phosphate [extracellular space] + Sphinganine C18H40NO2 [membrane]. 3-sn-phosphatidate phosphohydrolase [plasma membrane] (EC 3.1.3.4), no gene assigned.
- H2O [extracellular space] + Sphs1p c [extracellular space] → Phosphate [extracellular space] + Sphings c [membrane]. 3-sn-phosphatidate phosphohydrolase [plasma membrane] (EC 3.1.3.4), no gene assigned.
- ATP [cytoplasm] + Sphings c [membrane] → ADP [cytoplasm] + Sphs1p c [cytoplasm]. ATP:sphingosine 1-phosphotransferase; [plasma membrane] (EC 2.7.1.91), no gene assigned.
- H2O [cytoplasm] + Sphs1p c [cytoplasm] → Phosphate [cytoplasm] + Sphings c [membrane]. 3-sn-phosphatidate phosphohydrolase [plasma membrane] (EC 3.1.3.4), no gene assigned.